879307.3 (emmamglass/Gardnerella_Pangenome), a genome-scale metabolic model of Gardnerella vaginalis 315-A: subsystems with one or two reactions
The model file names no subsystems; reactions are grouped by the subsystem or pathway that their identifiers have in BiGG, VMH, KEGG or MetaCyc, so a group may be only a fragment of its pathway.
Gene identifiers with a prefix, such as rrs:RoseRS_2559, appear to be sequence matches in KEGG and can belong to other species.

D-Alanine metabolism
- L-Alanine <-> D-Alanine in the cytosol. ALAR (EC 5.1.1.1), encoded by rrs:RoseRS_2559 or coa:DR71_1499 or ain:Acin_1813 or gvh:HMPREF9231_0659.
- ATP + 2 D-Alanine -> ADP + Phosphate + H+ + Ala-Ala in the cytosol. ALAALAr (EC 6.3.2.4), encoded by gvh:HMPREF9231_1243.

molybdenum cofactor biosynthesis
- Molybdopterin + ATP <-> 5'-O-{[({[(5aR,8R,9aR)-2-amino-4-oxo-6-sulfanyl-7-sulfido-3,5,5a,8,9a,10-hexahydro-4H-pyrano[3,2-g]pteridin-8-yl]methoxy}phosphinato)oxy]phosphinato}adenosine + PPi in the cytosol. ATP:molybdopterin adenylyltransferase (EC 2.7.7.75), encoded by bbay:A4V04_07180.
- Molybdate + H+ + 5'-O-{[({[(5aR,8R,9aR)-2-amino-4-oxo-6-sulfanyl-7-sulfido-3,5,5a,8,9a,10-hexahydro-4H-pyrano[3,2-g]pteridin-8-yl]methoxy}phosphinato)oxy]phosphinato}adenosine <-> Mo-molybdopterin + H2O + AMP in the cytosol. Adenylyl-Molybdopterin:Molybdate Molybdate Transferase (Amp-Forming) (EC 2.10.1.1), encoded by iva:Isova_2221 or aai:AARI_04680 or lxl:KDY119_02433.

Chloroalkane and chloroalkene degradation
- Ethyne + H2O + ATP + H+ + Reducedferredoxin <-> Ethylene + ADP + Phosphate + Oxidizedferredoxin in the cytosol. Reduced Ferredoxin:Acetylene Oxidoreductase (Atp-Hydrolysing) (EC 1.18.6.1), encoded by cyp:PCC8801_1785.
- cis-3-Chloro-2-propene-1-ol + NAD <-> cis-3-Chloroallyl aldehyde + NADH + H+ in the cytosol. cis-3-Chloro-2-propene-1-ol:NAD+ oxidoreductase (EC 1.1.1.1), encoded by gvg:HMPREF0421_21285 or gvg:HMPREF0421_20841.

Methane metabolism
- Glyceraldehyde3-phosphate + Glycerone-phosphate <-> D-fructose-1,6-bisphosphate in the cytosol. Fructose-Bisphosphate Aldolase, Putative (EC 4.1.2.13), encoded by gvh:HMPREF9231_1338.
- CO2 + 3 H+ + Reducedferredoxin <-> CO + H2O + Oxidizedferredoxin in the cytosol. carbon-monoxide,water:ferredoxin oxidoreductase (EC 1.2.7.4), encoded by cthm:CFE_0172.

Cyanoamino acid metabolism
- H2O + (R)-Prunasin <-> Mandelonitrile + ALPHA-D-GLUCOSE in the cytosol. (R)-Prunasin beta-D-glucohydrolase (EC 3.2.1.118), encoded by noa:BKM31_32915 or now:GBF35_11770.
- (R)-Prunasin + ALPHA-D-GLUCOSE <-> (R)-Amygdalin + H2O in the cytosol. amygdalin beta-glucosidase (EC 3.2.1.117), encoded by noa:BKM31_32915 or now:GBF35_11770.

Phenylpropanoid biosynthesis
- beta-D-Glucosyl-2-coumarinate + H2O <-> 2-Coumarinate + beta-D-Glucose in the cytosol. Beta-D-Glucosyl-2-Coumarinate Glucohydrolase (EC 3.2.1.21), encoded by noa:BKM31_32915 or now:GBF35_11770.

ribose phosphorylation
- Ribose <-> beta-D-Ribofuranose in the cytosol. D-Ribose Pyranase (EC 5.-.-.-, 5.4.99.-, 5.4.99.62), encoded by gvg:HMPREF0421_20201.

lactose degradation II
- 3-Ketolactose + H2O <-> 3-Keto-beta-D-galactose + beta-D-Glucose in the cytosol. 3-Ketolactose Hydrolase (EC 3.2.1.23), encoded by alus:STSP2_02529 or tit:Thit_0052 or gvh:HMPREF9231_1385 or bbp:BBPR_0482.

Synthesis and degradation of ketone bodies
- Acetoacetyl-CoA + H2O + Acetyl-CoA -> HMG-CoA + CoA + H+ in the cytosol. Hydroxymethylglutaryl Coa Synthase, Mitochondrial (EC 2.3.3.10, 4.1.3.5), encoded by gvg:HMPREF0421_21109.

Caprolactam degradation
- 2-Oxepanone + H2O -> 6-Hydroxyhexanoate + H+ in the cytosol. epsilon-Caprolactone lactonohydrolase (EC 3.1.1.-, 3.1.1.17), encoded by lmoi:VV02_08280.

Glycosphingolipid biosynthesis - ganglio series
- GM2 + H2O <-> N-Acetyl-beta-D-galactosamine + GM3 in the cytosol. N-Acetyl-D-galactosaminyl-(N-acetylneuraminyl)-D-galactosyl-D- glucosylceramide N-acetylhexosaminohydrolase (EC 3.2.1.52), encoded by gdj:Gdia_1396 or vig:BKP57_05100 or air:NCTC12972_01135 or acel:acsn021_26320.

superpathway of seleno-compound metabolism
- Selenide + O-Acetyl-L-serine <-> Selenocysteine + Acetate in the cytosol. O3-Acetyl-L-serine acetate-lyase (adding hydrogen sulfide) (EC 2.5.1.47), encoded by gvg:HMPREF0421_21031 or pfla:Pflav_073950.

Zeatin biosynthesis
- tRNA + DMAPP <-> tRNA containing 6-isopentenyladenosine + PPi in the cytosol. delta2-isopentenyl-diphosphate:tRNA isopentenyltransferase (EC 2.5.1.75), encoded by gvg:HMPREF0421_20581.

Citrate cycle (TCA cycle)
- Succinate + Q <-> QH2 + Fumarate in the cytosol. Complex_II (EC 1.3.5.1), encoded by gvh:HMPREF9231_0611 or gvh:HMPREF9231_0988.
- L-Malate <-> H2O + Fumarate in the cytosol. Fumarate Hydratase (EC 4.2.1.2), encoded by ccv:CCV52592_0433.

Glutathione metabolism
- R-S-Cysteinylglycine + H2O <-> R-S-Alanine + Glycine in the cytosol. Cytosol Aminopeptidase (EC 3.4.11.1, 3.4.11.2, 3.4.11.23), encoded by gvh:HMPREF9231_0348.
- Cys-Gly + H2O <-> Glycine + L-Cysteine in the cytosol. L-cysteinylglycine dipeptidase (EC 3.4.11.1, 3.4.11.2, 3.4.11.23), encoded by gvh:HMPREF9231_0348.

Naphthalene degradation
- (2-Naphthyl)methanol + NAD <-> 2-Naphthaldehyde + NADH + H+ in the cytosol. Alcohol:Nad+ Oxidoreductase (EC 1.1.1.1), encoded by gvg:HMPREF0421_21285 or gvg:HMPREF0421_20841.
- 1-Naphthalenemethanol + NAD <-> 1-Naphthaldehyde + NADH + H+ in the cytosol. 1-Hydroxymethylnaphthalene:Nad+ Oxidoreductase (EC 1.1.1.1), encoded by gvg:HMPREF0421_21285 or gvg:HMPREF0421_20841.

Fatty Acid Degradation
- 1-Alcohol + NAD <-> RCHO + NADH + H+ in the cytosol. primary_alcohol:NAD+ oxidoreductase (EC 1.1.1.1, 1.1.1.71), encoded by gvg:HMPREF0421_21285 or gvg:HMPREF0421_20841.
- 2 Acetyl-CoA <-> CoA + Acetoacetyl-CoA in the cytosol. Acetyl-Coa C-Acyltransferase, Putative / 3-Ketoacyl-Coa Thiolase, Putative (EC 2.3.1.9), encoded by gvh:HMPREF9231_0432.

Butanoate metabolism
- Butanal + NAD + CoA <-> Butyryl-CoA + NADH + H+ in the cytosol. butanal dehydrogenase (EC 1.2.1.10, 1.2.1.57, 1.2.1.87), encoded by gvg:HMPREF0421_21285.
- 4-Oxobutanoate + NADH + H+ <-> 4-Hydroxybutanoate + NAD in the cytosol. 4-Hydroxybutanoate:NAD+ oxidoreductase (EC 1.1.1.61, 1.2.1.16), encoded by gvh:HMPREF9231_0570.

Taurine and hypotaurine metabolism
- ATP + Acetate <-> ADP + Acetylphosphate in the cytosol. Acetate Kinase (Ec:2.7.2.1) (EC 2.7.2.15), encoded by gvh:HMPREF9231_0976.
- Phosphate + Acetyl-CoA <-> CoA + Acetylphosphate in the cytosol. Acetyl-Coa:Phosphate Acetyltransferase (EC 2.3.1.8), encoded by gvg:HMPREF0421_20575.

glycerol degradation V
- Glycerone + Phosphoenolpyruvate -> Pyruvate + Glycerone-phosphate in the cytosol. Phosphoenolpyruvate:glycerone phosphotransferase (EC 2.7.1.121), encoded by labt:FIU93_29430.

Nitrotoluene degradation
- 2,4-Diamino-6-nitrotoluene <-> 2,4-Diamino-6-hydroxylaminotoluene in the cytosol. rxn07824 (EC 1.12.99.6, 1.2.7.1, 1.2.99.2), encoded by cthm:CFE_0172.

Steroid hormone biosynthesis
- Estrone 3-sulfate + H2O -> Estrone + Sulfate + H+ in the cytosol. Estrone 3-sulfate sulfohydrolase (EC 3.1.6.1, 3.1.6.2), encoded by vir:X953_15095.

Styrene degradation
- Acrylamide + H2O -> Acrylate + NH3 in the cytosol. Acrylamidase (EC 3.5.1.4), encoded by vei:Veis_0353 or lagg:B0E33_10030.

S-methyl-5'-thioadenosine degradation III
- H2O + H+ + 5-Methylthioadenosine <-> 5'-Deoxy-5'-methylthioinosine + NH3 in the cytosol. S-Methyl-5'-Thioadenosine Amidohydrolase (EC 3.5.4.31), encoded by ddl:Desdi_2652.

Biosynthesis of ansamycins
- Aminofructose 6-phosphate + ribose-5-phosphate <-> Iminoerythrose 4-phosphate + Sedoheptulose7-phosphate in the cytosol. 1-deoxy-1-imino-D-erythrose 4-phosphate synthase (EC 2.2.1.1), encoded by apv:Apar_0129 or gvh:HMPREF9231_0780.

phenazine-1-carboxylate biosynthesis
- L-Glutamine + Chorismate <-> 2-amino-2-deoxyisochorismic acid + L-Glutamate in the cytosol. (2S)-2-Amino-4-Deoxychorismate:L-Glutamate Aminotransferase (EC 2.6.1.86), encoded by mste:MSTE_00260.

Sulfur metabolism
- Alkanesulfonate + FMNH2 + O2 <-> H2O + FMN + Sulfite + RCHO in the cytosol. alkanesulfonate, reduced-FMN:oxygen oxidoreductase (EC 1.14.14.5), encoded by pam:PANA_1376.

enterobacterial common antigen biosynthesis
- UDP-N-acetylglucosamine + Undecaprenylphosphate <-> Undecaprenyl diphospho N-acetyl-glucosamine + UMP in the cytosol. Udp-N-Acetyl-D-Glucosamine:Undecaprenyl-Phosphate N-Acetyl-D-Glucosamine Phosphotransferase (EC 2.7.8.33), encoded by gvg:HMPREF0421_20944.

Biotin metabolism
- BIOT + ATP -> Biotinyl-5-AMP + PPi in the cytosol. Biotin:CoA ligase (AMP-forming) (EC 6.2.1.11, 6.3.4.10, 6.3.4.11), encoded by dga:DEGR_01000 or gvg:HMPREF0421_20364.
- Apo-[carboxylase] + Biotinyl-5-AMP <-> AMP + 2 H+ + Holo-[carboxylase] in the cytosol. Biotinyl-5'-AMP:apo-[carboxylase] ligase (AMP-forming) (EC 6.3.4.10, 6.3.4.11, 6.3.4.15), encoded by dga:DEGR_01000 or gvg:HMPREF0421_20364.

Retinol metabolism
- Retinol + NAD <-> Retinal + NADH + H+ in the cytosol. Retinol Dehydrogenase (EC 1.1.1.1, 1.1.1.105), encoded by gvg:HMPREF0421_20841.

Butirosin and neomycin biosynthesis
- NADPH + FMN + H+ <-> NADP + FMNH2 in the cytosol. FMN reductase (EC 1.5.1.-, 1.5.1.29, 1.5.1.38), encoded by gvh:HMPREF9231_0112.

cyanate degradation
- H+ + H2CO3 <-> H2O + CO2 in the cytosol. Carbonic acid hydro-lyase (EC 4.2.1.1), encoded by gvg:HMPREF0421_20156.

Ascorbate and aldarate metabolism
- L-Ascorbate + Protein N-pros-phosphohistidine <-> L-Ascorbate 6-phosphate + Protein histidine in the cytosol. rxn07486 (EC 2.7.1.69), encoded by gvh:HMPREF9231_0676.

Chlorocyclohexane and chlorobenzene degradation
- Chloroacetic acid + H2O <-> H+ + Cl- + Glycolate in the cytosol. Chloroacetic acid halidohydrolase (EC 3.8.1.2, 3.8.1.3), encoded by gvg:HMPREF0421_20683.

Histidine metabolism
- imidazole acetol-phosphate + L-Glutamate <-> L-histidinol-phosphate + 2-Oxoglutarate in the cytosol. 5-Amino-2-oxopentanoate:2-oxoglutarate aminotransferase (EC 2.6.1.9), encoded by gvg:HMPREF0421_21299.
- H+ + L-Histidine -> Histamine + CO2 in the cytosol. L-Histidine Carboxy-Lyase (Histamine-Forming) (EC 4.1.1.22, 4.1.1.28), no gene assigned.

base-degraded thiamine salvage
- NH3 + Toxopyrimidine -> (4-amino-2-methylpyrimidin-5-yl)methanaminium + H2O + H+ in the cytosol. 4-amino-5-aminomethyl-2-methylpyrimidine aminohydrolase (EC 3.5.99.2), encoded by gvh:HMPREF9231_0569.

indolmycin biosynthesis
- Pyruvate + L-Tryptophan -> L-Alanine in the cytosol. rxn46162_c (EC 2.6.1.99), no gene assigned.

hydrogen sulfide biosynthesis II (mammalian)
- L-Cysteine <-> (2R)-2-azaniumyl-4-{[(2R)-2-azaniumyl-2-carboxylatoethyl]sulfanyl}butanoate + H2S in the cytosol. rxn45238_c, no gene assigned.

L-methionine biosynthesis I
- (2R)-2-azaniumyl-4-{[(2R)-2-azaniumyl-2-carboxylatoethyl]sulfanyl}butanoate <-> Homocysteine + Dehydroalanine in the cytosol. rxn42332_c, no gene assigned.

oleate biosynthesis III (cyanobacteria)
- Glycerol-3-phosphate + Stearoyl-[acyl-carrier protein] <-> 1-octadecanoyl-sn-glycerol 3-phosphate + ACP in the cytosol. glycerol-3-phosphate acyltransferase (C18:0), no gene assigned.

superpathway of coenzyme A biosynthesis III (mammals)
- ADP + H+ -> ATP + PAN in the cytosol. type III pantothenate kinase (EC 2.7.1.33), no gene assigned.

yersiniabactin biosynthesis
- (salicyl)adenylate + 6 NADPH + 3 S-Adenosyl-L-methionine + 3 H+ + Malonyl-CoA + 3 L-Cysteine <-> Yersiniabactin + 8 H2O + 6 NADP + CoA + AMP in the cytosol. rxn44229_c, no gene assigned.
- (salicyl)adenylate + NADPH + 3 S-Adenosyl-L-methionine + 8 H+ + Malonyl-CoA + 3 L-Cysteine -> Yersiniabactin + 8 H2O + NADP + CoA + AMP + 3 S-Adenosyl-homocysteine in the cytosol. yersiniabactin synthase, no gene assigned.

lovastatin biosynthesis
- 11 NADPH + S-Adenosyl-L-methionine + Acetyl-CoA + 18 H+ + 8 Malonyl-CoA -> Dihydromonacolin L + 6 H2O + 11 NADP + 9 CoA + 8 CO2 + S-Adenosyl-homocysteine in the cytosol. Acyl-Coa:Malonyl-Coa C-Acyltransferase (Decarboxylating, Oxoacyl- And Enoyl-Reducing, Thioester-Hydrolysing) (EC 2.3.1.161), no gene assigned.

Steroid biosynthesis
- Squalene 2,3-oxide <-> Cycloartenol in the cytosol. (S)-2,3-Epoxysqualene mutase (cyclizing, cycloartenol-forming) (EC 5.4.99.8), no gene assigned.

assimilatory sulfate reduction II
- 3 H2O + H2S + 6 Oxidized-ferredoxins <-> 6 H+ + Sulfite + 6 Reduced-ferredoxins in the cytosol. SULFITE-REDUCTASE-FERREDOXIN-RXN (EC 1.8.7.1), no gene assigned.

superpathway of chorismate metabolism
- L-Glutamate -> L-Glutamine + Chorismate in the cytosol. rxn47399_c (EC 2.6.1.85), no gene assigned.

superpathway of indole-3-acetate conjugate biosynthesis
- ATP + L-Leucine + Indoleacetate -> PPi + AMP + H+ in the cytosol. rxn46381_c, no gene assigned.

nitrogen fixation I (ferredoxin)
- 16 H2O + 16 ATP + N2 + 8 Reduced-ferredoxins <-> 16 ADP + 16 Phosphate + 2 NH3 + 6 H+ + H2 + 8 Oxidized-ferredoxins in the cytosol. NITROGENASE-RXN (EC 1.18.6.1), no gene assigned.

hydrogen production I
- NAD + 2 H2 + 2 Oxidized-ferredoxins <-> NADH + 3 H+ + 2 Reduced-ferredoxins in the cytosol. bifurcating [FeFe] hydrogenase (EC 1.12.1.4), no gene assigned.

heptadecane biosynthesis
- ATP + ocdca + ACP <-> PPi + AMP + H+ + Stearoyl-[acyl-carrier protein] in the cytosol. long-chain-fatty-acid-[acyl-carrier-protein] ligase (18:0), no gene assigned.